PEPTIDOGLYCANSYN-PWY2 in an organism or community that the file does not name
Subsystem of Cecum.out.p_ctg.gfa.seq.fa.len.linear.fa.bin.510 (ParkinsonLab/ChickenGIT_modeling), a genome-scale metabolic model of an organism or community that the file does not name. It holds 13 reactions and 10 genes.

1. Phosphoenolpyruvate:UDP-N-acetyl-D-glucosamine 1-carboxyvinyl-transferase (rxn00461_c0), EC 2.5.1.7
   Phosphoenolpyruvate + UDP-N-acetylglucosamine => Phosphate + UDP-N-acetylglucosamine enolpyruvate  (cytosol)
   Genes: sequence_1_1172787_1171534

2. UDP-N-acetylmuramate:NADP+ oxidoreductase (rxn02284_c0), EC 1.3.1.98, 1.1.1.158
   H+ + NADH + UDP-N-acetylglucosamine enolpyruvate => NAD + UDP-MurNAc  (cytosol)
   Genes: sequence_2_566408_567277

3. UDP-N-acetylmuramate:L-alanine ligase (ADP-forming) (rxn02286_c0), EC 6.3.2.8
   ATP + L-Alanine + UDP-MurNAc => Phosphate + H+ + ADP + UDP-N-acetylmuramoyl-L-alanine  (cytosol)
   Genes: sequence_2_401078_399729

4. UDP-N-acetylmuramoyl-L-alanine:D-glutamate ligase(ADP-forming) (rxn02008_c0), EC 6.3.2.9
   ATP + D-Glutamate + UDP-N-acetylmuramoyl-L-alanine => Phosphate + H+ + ADP + UDP-N-acetylmuramoyl-L-alanyl-D-glutamate  (cytosol)
   Genes: sequence_2_749297_750673

5. UDP-N-acetylmuramoyl-L-alanyl-D-glutamate:(L)-meso-2,6-diaminoheptanedioate gamma-ligase (ADP-forming) (rxn02011_c0), EC 6.3.2.13
   ATP + meso-2,6-Diaminopimelate + UDP-N-acetylmuramoyl-L-alanyl-D-glutamate => Phosphate + H+ + ADP + UDP-N-acetylmuramoyl-L-alanyl-D-gamma-glutamyl-meso-2-6-diaminopimelate  (cytosol)
   Genes: sequence_1_635478_634012 or sequence_1_710150_711613

6. UDP-N-acetylmuramoyl-L-alanyl-D-glutamyl-meso-2,6-diaminoheptanedioate:D-alanyl-D-alanine ligase(ADP-forming) (rxn03164_c0), EC 6.3.2.10
   ATP + Ala-Ala + UDP-N-acetylmuramoyl-L-alanyl-D-gamma-glutamyl-meso-2-6-diaminopimelate => Phosphate + H+ + ADP + UDP-N-acetylmuramoyl-L-alanyl-D-glutamyl-6-carboxy-L-lysyl-D-alanyl- D-alanine  (cytosol)
   Genes: sequence_1_1199743_1201020

7. UDP-N-acetylmuramoyl-L-alanyl-gamma-D-glutamyl-meso-2,6-diaminopimeloyl-D-alanyl-D-alanine:undecaprenyl-phosphate phospho-N-acetylmuramoyl-pentapeptide-transferase (rxn03904_c0), EC 2.7.8.13
   UDP-N-acetylmuramoyl-L-alanyl-D-glutamyl-6-carboxy-L-lysyl-D-alanyl- D-alanine + Undecaprenylphosphate <=> UMP + Undecaprenyl-diphospho-N-acetylmuramoyl-L-alanyl-D-glutamyl-meso-2-6-diaminopimeloyl-D-alanyl-D-alanine  (cytosol)
   Genes: sequence_1_633936_632989

8. UDPMurAc(oyl-L-Ala-D-gamma-Glu-L-Lys-D-Ala-D-Ala):undecaprenyl-phosphate phospho-N-acetylmuramoyl-pentapeptide-transferase (rxn03903_c0), EC 2.7.8.13
   Undecaprenylphosphate + UDPMurAc(oyl-L-Ala-D-gamma-Glu-L-Lys-D-Ala-D-Ala) <=> UMP + MurAc(oyl-L-Ala-D-gamma-Glu-L-Lys-D-Ala-D-Ala)-diphospho- undecaprenol  (cytosol)
   Genes: sequence_1_633936_632989

9. UDP-N-acetyl-D-glucosamine:N-acetyl-alpha-D-muramyl(oyl-L-Ala-gamma-D-Glu-L-Lys-D-Ala-D-Ala)-diphosphoundecaprenol 4-beta-N-acetylglucosaminlytransferase (rxn03933_c0), EC 2.4.1.227
   UDP-N-acetylglucosamine + MurAc(oyl-L-Ala-D-gamma-Glu-L-Lys-D-Ala-D-Ala)-diphospho- undecaprenol <=> UDP + Undecaprenyl-diphospho-N-acetylmuramoyl-(N-acetylglucosamine)-L-alanyl-gamma-D-glutamyl-L-lysyl-D-alanyl-D-alanine  (cytosol)
   Genes: sequence_1_631486_630374

10. UDP-N-acetyl-D-glucosamine:undecaprenyl-diphospho-N-acetylmuramoyl-L-alanyl-gamma-D-glutamyl-meso-2,6-diaminopimeloyl-D-alanyl-D-alanine 4-beta-N-acetylglucosaminlytransferase (rxn03408_c0), EC 2.4.1.227
   UDP-N-acetylglucosamine + Undecaprenyl-diphospho-N-acetylmuramoyl-L-alanyl-D-glutamyl-meso-2-6-diaminopimeloyl-D-alanyl-D-alanine <=> UDP + Undecaprenyl-diphospho-N-acetylmuramoyl--N-acetylglucosamine-L-ala-D-glu-meso-2-6-diaminopimeloyl-D-ala-D-ala  (cytosol)
   Genes: sequence_1_631486_630374

11. UDP-N-acetylmuramate:NADP+ oxidoreductase (rxn02285_c0), EC 1.3.1.98, 1.1.1.158
   H+ + NADPH + UDP-N-acetylglucosamine enolpyruvate => NADP + UDP-MurNAc  (cytosol)
   Genes: sequence_2_566408_567277

12. D-AlanineD-Alanine ligase (ADP-forming) (rxn00851_c0), EC 6.3.2.4
   ATP + 2 D-Alanine => Phosphate + H+ + ADP + Ala-Ala  (cytosol)
   Genes: sequence_1_1201173_1202210

13. UDP-N-acetylmuramoyl-L-alanyl-D-glutamyl-L-lysine:alanyl-D-alanine ligase (ADP-forming) (rxn03140_c0), EC 6.3.2.10
   ATP + Ala-Ala + UDP-N-acetylmuramoyl-L-alanyl-D-glutamyl-L-lysine => Phosphate + H+ + ADP + UDP-N-acetylmuramoyl-L-alanyl-D-glutamyl-L-lysyl-D-alanyl-D-alanine  (cytosol)
   Genes: sequence_1_1199743_1201020

Genes: sequence_1_1172787_1171534, sequence_1_1201173_1202210, sequence_2_749297_750673, sequence_1_635478_634012, sequence_1_710150_711613, sequence_2_566408_567277, sequence_2_401078_399729, sequence_1_1199743_1201020, sequence_1_631486_630374, sequence_1_633936_632989